Chloroalkane and chloroalkene degradation in Klebsiella pneumoniae KCTC 2242
Subsystem of Path2Models BMID000000142801, a genome-scale metabolic model of Klebsiella pneumoniae KCTC 2242. It holds 5 reactions and 4 genes.
The model assigns no subsystems; reactions are grouped by the KEGG pathway of their KEGG reaction, so a group may be only a fragment of its pathway. Arrows are two-way because the pipeline did not curate directions.

1. trans-3-Chloro-2-propene-1-ol:NAD+ oxidoreductase (MNXR15972_i), EC 1.1.1.1
   H(+) + NADH(2-) + trans-3-Chloroallyl aldehyde <=> 3-chloroprop-2-en-1-ol + NAD(+)  (intracellular)
   Genes: KPN2242_12185 or KPN2242_12690 or KPN2242_14015

2. cis-3-chloro-2-propene-1-ol:NAD+ oxidoreductase (MNXR15973_i), EC 1.1.1.1
   H(+) + NADH(2-) + cis-3-Chloroallyl aldehyde <=> cis-3-chloroprop-2-en-1-ol + NAD(+)  (intracellular)
   Genes: KPN2242_12185 or KPN2242_12690 or KPN2242_14015

3. Chloroacetaldehyde:NAD+ oxidoreductase (MNXR16009_i), EC 1.2.1.-, 1.2.1.3
   2 H(+) + NADH(2-) + chloroacetate <=> chloroacetaldehyde + H2O + NAD(+)  (intracellular)
   Genes: KPN2242_17925

4. R05237 (MNXR15975_i), EC 1.2.1.3
   H2O + trans-3-Chloroallyl aldehyde <=> 2 H(+) + 3-chloroacrylate  (intracellular)
   Genes: KPN2242_17925

5. R05238 (MNXR59811_i), EC 1.2.1.3
   H2O + cis-3-Chloroallyl aldehyde <=> 2 H(+) + cis-3-Chloroacrylic acid  (intracellular)
   Genes: KPN2242_17925